# Biosynthesis of secondary metabolites - Thermotoga petrophila RKU-10 (part 1 of 2)
KEGG pathway tnp01110
Organism: Thermotoga petrophila RKU-10 (Prokaryotes > Bacteria > Thermotogota > Thermotoga)
The steps and any description are KEGG's general ones. This genome's genes are matched to them by orthology.
Class: Pathway map

[Valine/isoleucine biosynthesis, pyruvate => valine / 2-oxobutanoate => isoleucine (module M00019, complete in this genome)]
1. Pyruvate <=> (S)-2-Acetolactate. (S)-2-Acetolactate + CO2 <=> 2 Pyruvate (R00226, EC 2.2.1.6). Catalysed by acetolactate synthase I/II/III large subunit: Tnap_0328; acetolactate synthase I/III small subunit: Tnap_0329.
2. (S)-2-Acetolactate <=> 3-Hydroxy-3-methyl-2-oxobutanoic acid (R05071, EC 1.1.1.86). Catalysed by ketol-acid reductoisomerase: Tnap_0330.
3. 3-Hydroxy-3-methyl-2-oxobutanoic acid <=> (R)-2,3-Dihydroxy-3-methylbutanoate. (R)-2,3-Dihydroxy-3-methylbutanoate + NADP+ <=> 3-Hydroxy-3-methyl-2-oxobutanoic acid + NADPH + H+ (R04440, EC 1.1.1.86). Catalysed by ketol-acid reductoisomerase: Tnap_0330.
  Alternative to steps 2-3: (S)-2-Acetolactate => (R)-2,3-Dihydroxy-3-methylbutanoate. (R)-2,3-Dihydroxy-3-methylbutanoate + NADP+ <=> (S)-2-Acetolactate + NADPH + H+ (R04439, EC 1.1.1.86). Catalysed by ketol-acid reductoisomerase: Tnap_0330.
4. (R)-2,3-Dihydroxy-3-methylbutanoate <=> 3-Methyl-2-oxobutanoic acid. (R)-2,3-Dihydroxy-3-methylbutanoate <=> 3-Methyl-2-oxobutanoic acid + H2O (R04441, EC 4.2.1.9). Catalysed by dihydroxy-acid dehydratase: Tnap_0331.
5. 3-Methyl-2-oxobutanoic acid <=> L-Valine. L-Valine + 2-Oxoglutarate <=> 3-Methyl-2-oxobutanoic acid + L-Glutamate (R01214, EC 2.6.1.42). Catalysed by branched-chain amino acid aminotransferase: Tnap_0096.
6. New starting compound: 2-Oxobutanoate <=> (S)-2-Aceto-2-hydroxybutanoate. Pyruvate + 2-Oxobutanoate <=> (S)-2-Aceto-2-hydroxybutanoate + CO2 (R08648, EC 2.2.1.6). Catalysed by acetolactate synthase I/II/III large subunit: Tnap_0328; acetolactate synthase I/III small subunit: Tnap_0329.
7. (S)-2-Aceto-2-hydroxybutanoate <=> (R)-3-Hydroxy-3-methyl-2-oxopentanoate (R05069, EC 1.1.1.86). Catalysed by ketol-acid reductoisomerase: Tnap_0330.
8. (R)-3-Hydroxy-3-methyl-2-oxopentanoate <=> (R)-2,3-Dihydroxy-3-methylpentanoate. (R)-2,3-Dihydroxy-3-methylpentanoate + NADP+ <=> (R)-3-Hydroxy-3-methyl-2-oxopentanoate + NADPH + H+ (R05068, EC 1.1.1.86). Catalysed by ketol-acid reductoisomerase: Tnap_0330.
9. (R)-2,3-Dihydroxy-3-methylpentanoate <=> (S)-3-Methyl-2-oxopentanoic acid. (R)-2,3-Dihydroxy-3-methylpentanoate <=> (S)-3-Methyl-2-oxopentanoic acid + H2O (R05070, EC 4.2.1.9). Catalysed by dihydroxy-acid dehydratase: Tnap_0331.
10. (S)-3-Methyl-2-oxopentanoic acid <=> L-Isoleucine. L-Isoleucine + 2-Oxoglutarate <=> (S)-3-Methyl-2-oxopentanoic acid + L-Glutamate (R02199, EC 2.6.1.42). Catalysed by branched-chain amino acid aminotransferase: Tnap_0096.

[Histidine biosynthesis, PRPP => histidine (module M00026, complete in this genome)]
1. 5-Phospho-alpha-D-ribose 1-diphosphate <=> 1-(5-Phospho-D-ribosyl)-ATP. 1-(5-Phospho-D-ribosyl)-ATP + Diphosphate <=> ATP + 5-Phospho-alpha-D-ribose 1-diphosphate (R01071, EC 2.4.2.17). Catalysed by ATP phosphoribosyltransferase: Tnap_1722.
2. 1-(5-Phospho-D-ribosyl)-ATP <=> Phosphoribosyl-AMP. 1-(5-Phospho-D-ribosyl)-ATP + H2O <=> Phosphoribosyl-AMP + Diphosphate (R04035, EC 3.6.1.31). Catalysed by phosphoribosyl-AMP cyclohydrolase / phosphoribosyl-ATP pyrophosphohydrolase: Tnap_1729.
3. Phosphoribosyl-AMP <=> 5-(5-Phospho-D-ribosylaminoformimino)-1-(5-phosphoribosyl)-imidazole-4-carboxamide. Phosphoribosyl-AMP + H2O <=> 5-(5-Phospho-D-ribosylaminoformimino)-1-(5-phosphoribosyl)-imidazole-4-carboxamide (R04037, EC 3.5.4.19). Catalysed by phosphoribosyl-AMP cyclohydrolase / phosphoribosyl-ATP pyrophosphohydrolase: Tnap_1729.
4. 5-(5-Phospho-D-ribosylaminoformimino)-1-(5-phosphoribosyl)-imidazole-4-carboxamide <=> N-(5'-Phospho-D-1'-ribulosylformimino)-5-amino-1-(5''-phospho-D-ribosyl)-4-imidazolecarboxamide (R04640, EC 5.3.1.16). Catalysed by phosphoribosylformimino-5-aminoimidazole carboxamide ribotide isomerase: Tnap_1727.
5. N-(5'-Phospho-D-1'-ribulosylformimino)-5-amino-1-(5''-phospho-D-ribosyl)-4-imidazolecarboxamide <=> D-erythro-1-(Imidazol-4-yl)glycerol 3-phosphate. N-(5'-Phospho-D-1'-ribulosylformimino)-5-amino-1-(5''-phospho-D-ribosyl)-4-imidazolecarboxamide + L-Glutamine <=> D-erythro-1-(Imidazol-4-yl)glycerol 3-phosphate + 1-(5'-Phosphoribosyl)-5-amino-4-imidazolecarboxamide + L-Glutamate (R04558, EC 4.3.2.10). Catalysed by imidazole glycerol-phosphate synthase subunit HisF: Tnap_1728; imidazole glycerol-phosphate synthase subunit HisH: Tnap_1726.
6. D-erythro-1-(Imidazol-4-yl)glycerol 3-phosphate <=> 3-(Imidazol-4-yl)-2-oxopropyl phosphate. D-erythro-1-(Imidazol-4-yl)glycerol 3-phosphate <=> 3-(Imidazol-4-yl)-2-oxopropyl phosphate + H2O (R03457, EC 4.2.1.19). Catalysed by imidazoleglycerol-phosphate dehydratase: Tnap_1725.
7. 3-(Imidazol-4-yl)-2-oxopropyl phosphate <=> L-Histidinol phosphate. L-Histidinol phosphate + 2-Oxoglutarate <=> 3-(Imidazol-4-yl)-2-oxopropyl phosphate + L-Glutamate (R03243, EC 2.6.1.9). Catalysed by histidinol-phosphate aminotransferase: Tnap_1724.
8. L-Histidinol phosphate <=> L-Histidinol. L-Histidinol phosphate + H2O <=> L-Histidinol + Orthophosphate (R03013, EC 3.1.3.15). Catalysed by histidinol-phosphatase (PHP family): Tnap_0125.
9. L-Histidinol <=> L-Histidinal. L-Histidinol + NAD+ <=> L-Histidinal + NADH + H+ (R03012, EC 1.1.1.23). Catalysed by histidinol dehydrogenase: Tnap_1723.
10. L-Histidinal <=> L-Histidine. L-Histidinal + H2O + NAD+ <=> L-Histidine + NADH + H+ (R01163, EC 1.1.1.23). Catalysed by histidinol dehydrogenase: Tnap_1723.

[Tryptophan biosynthesis, chorismate => tryptophan (module M00023, complete in this genome)]
1. Chorismate <=> Anthranilate. Chorismate + Ammonia <=> Anthranilate + Pyruvate + H2O (R00985, EC 4.1.3.27). Catalysed by anthranilate synthase component I: Tnap_0772; anthranilate synthase/phosphoribosyltransferase: Tnap_0771. Alternatively: Chorismate + L-Glutamine <=> Anthranilate + Pyruvate + L-Glutamate (R00986, EC 4.1.3.27). Catalysed by anthranilate synthase component I: Tnap_0772; anthranilate synthase/phosphoribosyltransferase: Tnap_0771.
2. Anthranilate <=> N-(5-Phospho-D-ribosyl)anthranilate. N-(5-Phospho-D-ribosyl)anthranilate + Diphosphate <=> Anthranilate + 5-Phospho-alpha-D-ribose 1-diphosphate (R01073, EC 2.4.2.18). Catalysed by anthranilate synthase/phosphoribosyltransferase: Tnap_0771.
3. N-(5-Phospho-D-ribosyl)anthranilate <=> 1-(2-Carboxyphenylamino)-1-deoxy-D-ribulose 5-phosphate (R03509, EC 5.3.1.24). Catalysed by phosphoribosylanthranilate isomerase: Tnap_0769.
4. 1-(2-Carboxyphenylamino)-1-deoxy-D-ribulose 5-phosphate <=> Indoleglycerol phosphate. 1-(2-Carboxyphenylamino)-1-deoxy-D-ribulose 5-phosphate <=> Indoleglycerol phosphate + CO2 + H2O (R03508, EC 4.1.1.48). Catalysed by indole-3-glycerol phosphate synthase: Tnap_0770.
5. Indoleglycerol phosphate <=> L-Tryptophan. L-Serine + Indoleglycerol phosphate <=> L-Tryptophan + D-Glyceraldehyde 3-phosphate + H2O (R02722, EC 4.2.1.20). Catalysed by tryptophan synthase alpha chain: Tnap_0767; tryptophan synthase beta chain: Tnap_0768; tryptophan synthase beta chain: Tnap_0319.

[Threonine biosynthesis, aspartate => homoserine => threonine (module M00018, complete in this genome)]
1. L-Aspartate <=> 4-Phospho-L-aspartate. ATP + L-Aspartate <=> ADP + 4-Phospho-L-aspartate (R00480, EC 2.7.2.4). Catalysed by aspartate kinase: Tnap_1291; bifunctional aspartokinase / homoserine dehydrogenase 1: Tnap_0327.
2. 4-Phospho-L-aspartate <=> L-Aspartate 4-semialdehyde. L-Aspartate 4-semialdehyde + Orthophosphate + NADP+ <=> 4-Phospho-L-aspartate + NADPH + H+ (R02291, EC 1.2.1.11). Catalysed by aspartate-semialdehyde dehydrogenase: Tnap_1286.
3. L-Aspartate 4-semialdehyde <=> L-Homoserine. L-Homoserine + NAD+ <=> L-Aspartate 4-semialdehyde + NADH + H+ (R01773, EC 1.1.1.3). Catalysed by bifunctional aspartokinase / homoserine dehydrogenase 1: Tnap_0327. Alternatively: L-Homoserine + NADP+ <=> L-Aspartate 4-semialdehyde + NADPH + H+ (R01775, EC 1.1.1.3). Catalysed by bifunctional aspartokinase / homoserine dehydrogenase 1: Tnap_0327.
4. L-Homoserine <=> O-Phospho-L-homoserine. ATP + L-Homoserine <=> ADP + O-Phospho-L-homoserine (R01771, EC 2.7.1.39). Catalysed by homoserine kinase: Tnap_0325.
5. O-Phospho-L-homoserine <=> L-Threonine. O-Phospho-L-homoserine + H2O <=> L-Threonine + Orthophosphate (R01466, EC 4.2.3.1). Catalysed by threonine synthase: Tnap_0326.

[Leucine biosynthesis, 2-oxoisovalerate => 2-oxoisocaproate (module M00432, complete in this genome)]
1. 3-Methyl-2-oxobutanoic acid + Acetyl-CoA <=> alpha-Isopropylmalate. alpha-Isopropylmalate + CoA <=> Acetyl-CoA + 3-Methyl-2-oxobutanoic acid + H2O (R01213, EC 2.3.3.13). Catalysed by 2-isopropylmalate synthase: Tnap_0332, Tnap_0333.
2. alpha-Isopropylmalate <=> (2R,3S)-3-Isopropylmalate. alpha-Isopropylmalate <=> 2-Isopropylmaleate + H2O (R03968, EC 4.2.1.33). Catalysed by 3-isopropylmalate/(R)-2-methylmalate dehydratase large subunit: Tnap_0334, Tnap_0923; 3-isopropylmalate/(R)-2-methylmalate dehydratase small subunit: Tnap_0335, Tnap_0924. Then: (2R,3S)-3-Isopropylmalate <=> 2-Isopropylmaleate + H2O (R04001, EC 4.2.1.33). Catalysed by 3-isopropylmalate/(R)-2-methylmalate dehydratase large subunit: Tnap_0334, Tnap_0923; 3-isopropylmalate/(R)-2-methylmalate dehydratase small subunit: Tnap_0335, Tnap_0924.
3. (2R,3S)-3-Isopropylmalate => 4-Methyl-2-oxopentanoate. (2R,3S)-3-Isopropylmalate + NAD+ <=> (2S)-2-Isopropyl-3-oxosuccinate + NADH + H+ (R04426, EC 1.1.1.85). Catalysed by 3-isopropylmalate dehydrogenase: Tnap_0336. Then: 4-Methyl-2-oxopentanoate + CO2 <=> (2S)-2-Isopropyl-3-oxosuccinate (R01652). Non-enzymatic.

[Cysteine biosynthesis, serine => cysteine (module M00021, complete in this genome)]
1. L-Serine <=> O-Acetyl-L-serine. L-Serine + Acetyl-CoA <=> O-Acetyl-L-serine + CoA (R00586, EC 2.3.1.30). Catalysed by serine O-acetyltransferase: Tnap_0462.
2. O-Acetyl-L-serine + Hydrogen sulfide <=> L-Cysteine. O-Acetyl-L-serine + Hydrogen sulfide <=> L-Cysteine + Acetate (R00897, EC 2.5.1.47). Catalysed by cysteine synthase: Tnap_0461.

[Riboflavin biosynthesis, plants and bacteria, GTP => riboflavin/FMN/FAD (module M00125, partly present)]
1. GTP <=> 2,5-Diamino-6-(5-phospho-D-ribosylamino)pyrimidin-4(3H)-one. GTP + 4 H2O <=> Formate + 2,5-Diamino-6-(5-phospho-D-ribosylamino)pyrimidin-4(3H)-one + 2 Orthophosphate (R00425, EC 3.5.4.25). Catalysed by 3,4-dihydroxy 2-butanone 4-phosphate synthase / GTP cyclohydrolase II: Tnap_1001.
2. 2,5-Diamino-6-(5-phospho-D-ribosylamino)pyrimidin-4(3H)-one <=> 5-Amino-6-(5'-phosphoribosylamino)uracil. 2,5-Diamino-6-(5-phospho-D-ribosylamino)pyrimidin-4(3H)-one + H2O <=> 5-Amino-6-(5'-phosphoribosylamino)uracil + Ammonia (R03459, EC 3.5.4.26). Catalysed by diaminohydroxyphosphoribosylaminopyrimidine deaminase / 5-amino-6-(5-phosphoribosylamino)uracil reductase: Tnap_0999.
3. 5-Amino-6-(5'-phosphoribosylamino)uracil <=> 5-Amino-6-(5'-phospho-D-ribitylamino)uracil. 5-Amino-6-(5'-phospho-D-ribitylamino)uracil + NADP+ <=> 5-Amino-6-(5'-phosphoribosylamino)uracil + NADPH + H+ (R03458, EC 1.1.1.193). Catalysed by diaminohydroxyphosphoribosylaminopyrimidine deaminase / 5-amino-6-(5-phosphoribosylamino)uracil reductase: Tnap_0999.
4. 5-Amino-6-(5'-phospho-D-ribitylamino)uracil <=> 5-Amino-6-(1-D-ribitylamino)uracil. Reaction R07280. No gene is listed for this step.
5. New starting compound: D-Ribulose 5-phosphate <=> L-3,4-Dihydroxybutan-2-one 4-phosphate. D-Ribulose 5-phosphate <=> L-3,4-Dihydroxybutan-2-one 4-phosphate + Formate (R07281, EC 4.1.99.12). Catalysed by 3,4-dihydroxy 2-butanone 4-phosphate synthase / GTP cyclohydrolase II: Tnap_1001.
6. 5-Amino-6-(1-D-ribitylamino)uracil + L-3,4-Dihydroxybutan-2-one 4-phosphate <=> 6,7-Dimethyl-8-(D-ribityl)lumazine. 5-Amino-6-(1-D-ribitylamino)uracil + L-3,4-Dihydroxybutan-2-one 4-phosphate <=> 6,7-Dimethyl-8-(D-ribityl)lumazine + 2 H2O + Orthophosphate (R04457, EC 2.5.1.78). Catalysed by 6,7-dimethyl-8-ribityllumazine synthase: Tnap_1002.
7. 6,7-Dimethyl-8-(D-ribityl)lumazine <=> Riboflavin. 2 6,7-Dimethyl-8-(D-ribityl)lumazine <=> Riboflavin + 5-Amino-6-(1-D-ribitylamino)uracil (R00066, EC 2.5.1.9). Catalysed by riboflavin synthase: Tnap_1000.
8. Riboflavin <=> FMN. ATP + Riboflavin <=> ADP + FMN (R00549, EC 2.7.1.26). Catalysed by riboflavin kinase / FMN adenylyltransferase: Tnap_0070.
9. FMN <=> FAD. ATP + FMN <=> Diphosphate + FAD (R00161, EC 2.7.7.2). Catalysed by riboflavin kinase / FMN adenylyltransferase: Tnap_0070.

[C5 isoprenoid biosynthesis, non-mevalonate pathway (module M00096, partly present)]
1. D-Glyceraldehyde 3-phosphate + Pyruvate <=> 1-Deoxy-D-xylulose 5-phosphate. Pyruvate + D-Glyceraldehyde 3-phosphate <=> 1-Deoxy-D-xylulose 5-phosphate + CO2 (R05636, EC 2.2.1.7). Catalysed by 1-deoxy-D-xylulose-5-phosphate synthase: Tnap_1044.
2. 1-Deoxy-D-xylulose 5-phosphate <=> 2-C-Methyl-D-erythritol 4-phosphate. 2-C-Methyl-D-erythritol 4-phosphate + NADP+ <=> 1-Deoxy-D-xylulose 5-phosphate + NADPH + H+ (R05688, EC 1.1.1.267). Catalysed by 1-deoxy-D-xylulose-5-phosphate reductoisomerase: Tnap_0038.
3. 2-C-Methyl-D-erythritol 4-phosphate <=> 4-(Cytidine 5'-diphospho)-2-C-methyl-D-erythritol. 2-C-Methyl-D-erythritol 4-phosphate + CTP <=> 4-(Cytidine 5'-diphospho)-2-C-methyl-D-erythritol + Diphosphate (R05633, EC 2.7.7.60). Catalysed by 2-C-methyl-D-erythritol 4-phosphate cytidylyltransferase: Tnap_1410.
4. 4-(Cytidine 5'-diphospho)-2-C-methyl-D-erythritol <=> 2-Phospho-4-(cytidine 5'-diphospho)-2-C-methyl-D-erythritol. 4-(Cytidine 5'-diphospho)-2-C-methyl-D-erythritol + ATP <=> 2-Phospho-4-(cytidine 5'-diphospho)-2-C-methyl-D-erythritol + ADP (R05634, EC 2.7.1.148). Catalysed by 4-diphosphocytidyl-2-C-methyl-D-erythritol kinase: Tnap_1420.
5. 2-Phospho-4-(cytidine 5'-diphospho)-2-C-methyl-D-erythritol <=> 2-C-Methyl-D-erythritol 2,4-cyclodiphosphate. 2-Phospho-4-(cytidine 5'-diphospho)-2-C-methyl-D-erythritol <=> 2-C-Methyl-D-erythritol 2,4-cyclodiphosphate + CMP (R05637, EC 4.6.1.12). Catalysed by 2-C-methyl-D-erythritol 2,4-cyclodiphosphate synthase: Tnap_0444.
6. 2-C-Methyl-D-erythritol 2,4-cyclodiphosphate <=> 1-Hydroxy-2-methyl-2-butenyl 4-diphosphate. 2-C-Methyl-D-erythritol 2,4-cyclodiphosphate + 2 Reduced ferredoxin <=> 1-Hydroxy-2-methyl-2-butenyl 4-diphosphate + H2O + 2 Oxidized ferredoxin (R08689, EC 1.17.7.1). Catalysed by (E)-4-hydroxy-3-methylbut-2-enyl-diphosphate synthase: Tnap_0036. Alternatively: 1-Hydroxy-2-methyl-2-butenyl 4-diphosphate + H2O + Oxidized flavodoxin <=> 2-C-Methyl-D-erythritol 2,4-cyclodiphosphate + Reduced flavodoxin (R10859, EC 1.17.7.3). Catalysed by (E)-4-hydroxy-3-methylbut-2-enyl-diphosphate synthase: Tnap_0036.
7. 1-Hydroxy-2-methyl-2-butenyl 4-diphosphate <=> Isopentenyl diphosphate. 1-Hydroxy-2-methyl-2-butenyl 4-diphosphate + 2 Reduced ferredoxin + 2 H+ <=> Isopentenyl diphosphate + 2 Oxidized ferredoxin + H2O (R05884, EC 1.17.7.4). Catalysed by 4-hydroxy-3-methylbut-2-en-1-yl diphosphate reductase: Tnap_1368.
8. Isopentenyl diphosphate <=> Dimethylallyl diphosphate. Reaction R01123. No gene is listed for this step.

[Lysine biosynthesis, DAP aminotransferase pathway, aspartate => lysine (module M00527, partly present)]
1. L-Aspartate <=> 4-Phospho-L-aspartate. Reaction R00480 (Tnap_1291, Tnap_0327), as in step 1 of module M00018.
2. 4-Phospho-L-aspartate <=> L-Aspartate 4-semialdehyde. Reaction R02291 (Tnap_1286), as in step 2 of module M00018.
3. L-Aspartate 4-semialdehyde <=> (2S,4S)-4-Hydroxy-2,3,4,5-tetrahydrodipicolinate. L-Aspartate 4-semialdehyde + Pyruvate <=> (2S,4S)-4-Hydroxy-2,3,4,5-tetrahydrodipicolinate + H2O (R10147, EC 4.3.3.7). Catalysed by 4-hydroxy-tetrahydrodipicolinate synthase: Tnap_1288.
4. (2S,4S)-4-Hydroxy-2,3,4,5-tetrahydrodipicolinate <=> 2,3,4,5-Tetrahydrodipicolinate. 2,3,4,5-Tetrahydrodipicolinate + NAD+ + H2O <=> (2S,4S)-4-Hydroxy-2,3,4,5-tetrahydrodipicolinate + NADH + H+ (R04198, EC 1.17.1.8). Catalysed by 4-hydroxy-tetrahydrodipicolinate reductase: Tnap_1289. Alternatively: 2,3,4,5-Tetrahydrodipicolinate + NADP+ + H2O <=> (2S,4S)-4-Hydroxy-2,3,4,5-tetrahydrodipicolinate + NADPH + H+ (R04199, EC 1.17.1.8). Catalysed by 4-hydroxy-tetrahydrodipicolinate reductase: Tnap_1289.
5. 2,3,4,5-Tetrahydrodipicolinate <=> LL-2,6-Diaminoheptanedioate. Reaction R07613. No gene is listed for this step.
6. LL-2,6-Diaminoheptanedioate <=> meso-2,6-Diaminoheptanedioate (R02735, EC 5.1.1.7). Catalysed by diaminopimelate epimerase: Tnap_1287.
7. meso-2,6-Diaminoheptanedioate <=> L-Lysine. meso-2,6-Diaminoheptanedioate <=> L-Lysine + CO2 (R00451, EC 4.1.1.20). Catalysed by diaminopimelate decarboxylase: Tnap_1292.

[Shikimate pathway, phosphoenolpyruvate + erythrose-4P => chorismate (module M00022, partly present)]
1. Phosphoenolpyruvate + D-Erythrose 4-phosphate <=> 2-Dehydro-3-deoxy-D-arabino-heptonate 7-phosphate. Phosphoenolpyruvate + D-Erythrose 4-phosphate + H2O <=> 2-Dehydro-3-deoxy-D-arabino-heptonate 7-phosphate + Orthophosphate (R01826, EC 2.5.1.54). Catalysed by 3-deoxy-7-phosphoheptulonate synthase: Tnap_0978.
2. 2-Dehydro-3-deoxy-D-arabino-heptonate 7-phosphate <=> 3-Dehydroquinate. 2-Dehydro-3-deoxy-D-arabino-heptonate 7-phosphate <=> 3-Dehydroquinate + Orthophosphate (R03083, EC 4.2.3.4). Catalysed by shikimate kinase / 3-dehydroquinate synthase: Tnap_0983.
3. 3-Dehydroquinate <=> 3-Dehydroshikimate. 3-Dehydroquinate <=> 3-Dehydroshikimate + H2O (R03084, EC 4.2.1.10). Catalysed by 3-dehydroquinate dehydratase II: Tnap_0984.
4. 3-Dehydroshikimate <=> Shikimate. Reaction R02413. No gene is listed for this step.
5. Shikimate <=> Shikimate 3-phosphate. ATP + Shikimate <=> ADP + Shikimate 3-phosphate (R02412, EC 2.7.1.71). Catalysed by shikimate kinase / 3-dehydroquinate synthase: Tnap_0983.
6. Shikimate 3-phosphate <=> 5-O-(1-Carboxyvinyl)-3-phosphoshikimate. Phosphoenolpyruvate + Shikimate 3-phosphate <=> Orthophosphate + 5-O-(1-Carboxyvinyl)-3-phosphoshikimate (R03460, EC 2.5.1.19). Catalysed by 3-phosphoshikimate 1-carboxyvinyltransferase: Tnap_0980.
7. 5-O-(1-Carboxyvinyl)-3-phosphoshikimate <=> Chorismate. 5-O-(1-Carboxyvinyl)-3-phosphoshikimate <=> Chorismate + Orthophosphate (R01714, EC 4.2.3.5). Catalysed by chorismate synthase: Tnap_0982.

[Ornithine-ammonia cycle (module M00978, partly present)]
1. Ammonia <=> L-Glutamine. ATP + L-Glutamate + Ammonia <=> ADP + Orthophosphate + L-Glutamine (R00253, EC 6.3.1.2). Catalysed by glutamine synthetase: Tnap_1801.
2. L-Glutamine <=> Carbamoyl phosphate. 2 ATP + L-Glutamine + HCO3- + H2O <=> 2 ADP + Orthophosphate + L-Glutamate + Carbamoyl phosphate (R00575, EC 6.3.5.5). Catalysed by carbamoyl-phosphate synthase large subunit: Tnap_0337; carbamoyl-phosphate synthase small subunit: Tnap_0338.
3. Carbamoyl phosphate <=> L-Citrulline. Carbamoyl phosphate + L-Ornithine <=> Orthophosphate + L-Citrulline (R01398, EC 2.1.3.3). Catalysed by ornithine carbamoyltransferase: Tnap_1668.
4. L-Citrulline <=> N-(L-Arginino)succinate. ATP + L-Citrulline + L-Aspartate <=> AMP + Diphosphate + N-(L-Arginino)succinate (R01954, EC 6.3.4.5). Catalysed by argininosuccinate synthase: Tnap_1035.
5. N-(L-Arginino)succinate <=> L-Arginine. N-(L-Arginino)succinate <=> Fumarate + L-Arginine (R01086, EC 4.3.2.1). Catalysed by argininosuccinate lyase: Tnap_1034.
6. L-Arginine <=> CO2 + Ammonia. Reaction R13308. No gene is listed for this step.

[Pantothenate biosynthesis, valine/L-aspartate => pantothenate (module M00119, partly present)]
1. L-Valine <=> 3-Methyl-2-oxobutanoic acid. Reaction R01214 (Tnap_0096), as in step 5 of module M00019.
2. 3-Methyl-2-oxobutanoic acid <=> 2-Dehydropantoate. 5,10-Methylenetetrahydrofolate + 3-Methyl-2-oxobutanoic acid + H2O <=> Tetrahydrofolate + 2-Dehydropantoate (R01226, EC 2.1.2.11). Catalysed by 3-methyl-2-oxobutanoate hydroxymethyltransferase: Tnap_1079.
3. 2-Dehydropantoate <=> (R)-Pantoate. Reaction R02472. No gene is listed for this step.
4. New starting compound: L-Aspartate <=> beta-Alanine. L-Aspartate <=> beta-Alanine + CO2 (R00489, EC 4.1.1.11). Catalysed by aspartate 1-decarboxylase: Tnap_1805.
5. (R)-Pantoate + beta-Alanine <=> Pantothenate. ATP + (R)-Pantoate + beta-Alanine <=> AMP + Diphosphate + Pantothenate (R02473, EC 6.3.2.1). Catalysed by pantoate--beta-alanine ligase: Tnap_1690.

[C10-C20 isoprenoid biosynthesis, bacteria (module M00364, partly present)]
1. Dimethylallyl diphosphate + Isopentenyl diphosphate <=> Geranyl diphosphate. Dimethylallyl diphosphate + Isopentenyl diphosphate <=> Diphosphate + Geranyl diphosphate (R01658, EC 2.5.1.1). Catalysed by geranylgeranyl diphosphate synthase, type II: Tnap_0791.
2. Geranyl diphosphate + Isopentenyl diphosphate <=> trans,trans-Farnesyl diphosphate. Geranyl diphosphate + Isopentenyl diphosphate <=> Diphosphate + trans,trans-Farnesyl diphosphate (R02003, EC 2.5.1.10). Catalysed by geranylgeranyl diphosphate synthase, type II: Tnap_0791.
3. trans,trans-Farnesyl diphosphate + Isopentenyl diphosphate <=> Geranylgeranyl diphosphate. trans,trans-Farnesyl diphosphate + Isopentenyl diphosphate <=> Diphosphate + Geranylgeranyl diphosphate (R02061, EC 2.5.1.29). Catalysed by geranylgeranyl diphosphate synthase, type II: Tnap_0791.

[Trehalose biosynthesis, D-glucose-1P => trehalose (module M00565, partly present)]
1. D-Glucose 1-phosphate <=> ADP-glucose. ATP + D-Glucose 1-phosphate <=> Diphosphate + ADP-glucose (R00948, EC 2.7.7.27). Catalysed by glucose-1-phosphate adenylyltransferase: Tnap_0869.
2. ADP-glucose <=> Amylose. ADP-glucose + Amylose <=> ADP + Amylose (R02421, EC 2.4.1.21). Catalysed by starch synthase: Tnap_0032.
3. Amylose <=> Starch (R02110, EC 2.4.1.18). Catalysed by 1,4-alpha-glucan branching enzyme: Tnap_1374.
4. Starch <=> Maltodextrin. Reaction R11261. No gene is listed for this step.
5. Maltodextrin <=> 1-alpha-D-[(1->4)-alpha-D-Glucosyl](n-1)-alpha-D-glucopyranoside. Reaction R01824. No gene is listed for this step.
6. 1-alpha-D-[(1->4)-alpha-D-Glucosyl](n-1)-alpha-D-glucopyranoside <=> alpha,alpha-Trehalose. Reaction R11256. No gene is listed for this step.

[Further reactions]
  L-Glutamate <=> L-Glutamyl-tRNA(Glu). tRNA(Glu) + L-Glutamate + ATP <=> L-Glutamyl-tRNA(Glu) + Diphosphate + AMP (R05578, EC 6.1.1.17). Catalysed by glutamyl-tRNA synthetase: Tnap_0632.
  Glyoxylate + L-Glutamate <=> 2-Oxoglutarate + Glycine. Glycine + 2-Oxoglutarate <=> Glyoxylate + L-Glutamate (R00372, EC 2.6.1.-). Catalysed by 2-aminoadipate transaminase: Tnap_1634.
  Glycine <=> L-Serine. 5,10-Methylenetetrahydrofolate + Glycine + H2O <=> Tetrahydrofolate + L-Serine (R00945, EC 2.1.2.1). Catalysed by glycine hydroxymethyltransferase: Tnap_0518.
  Hydroxypyruvate <=> D-Glycerate. D-Glycerate + NAD+ <=> Hydroxypyruvate + NADH + H+ (R01388, EC 1.1.1.81). Catalysed by hydroxypyruvate reductase: Tnap_1402.
  Hydroxypyruvate <=> D-Glycerate. D-Glycerate + NADP+ <=> Hydroxypyruvate + NADPH + H+ (R01392, EC 1.1.1.81). Catalysed by hydroxypyruvate reductase: Tnap_1402.
  Glycine <=> Ammonia. Glycine + Tetrahydrofolate + NAD+ <=> 5,10-Methylenetetrahydrofolate + Ammonia + CO2 + NADH + H+ (R01221, EC 1.4.1.27). Catalysed by glycine cleavage system P protein (glycine dehydrogenase) subunit 1: Tnap_0843; glycine cleavage system P protein (glycine dehydrogenase) subunit 2: Tnap_0844; dihydrolipoyl dehydrogenase: Tnap_0180; glycine cleavage system T protein (aminomethyltransferase): Tnap_0841; glycine cleavage system H protein: Tnap_0842.
  1,4-Dihydroxy-2-naphthoate + all-trans-Polyprenyl diphosphate <=> Demethylmenaquinol. all-trans-Polyprenyl diphosphate + 1,4-Dihydroxy-2-naphthoate <=> Demethylmenaquinol + Diphosphate + CO2 (R10757, EC 2.5.1.74). Catalysed by 1,4-dihydroxy-2-naphthoate polyprenyltransferase: Tnap_1281.
  Demethylmenaquinol <=> Menaquinol. Demethylmenaquinol + S-Adenosyl-L-methionine <=> Menaquinol + S-Adenosyl-L-homocysteine (R09736, EC 2.1.1.163). Catalysed by demethylmenaquinone methyltransferase / 2-methoxy-6-polyprenyl-1,4-benzoquinol methylase: Tnap_0551.
  2-Methoxy-6-all-trans-polyprenyl-1,4-benzoquinol <=> 5-Methoxy-2-methyl-3-(all-trans-polyprenyl)benzene-1,4-diol. S-Adenosyl-L-methionine + 2-Methoxy-6-all-trans-polyprenyl-1,4-benzoquinol <=> S-Adenosyl-L-homocysteine + 5-Methoxy-2-methyl-3-(all-trans-polyprenyl)benzene-1,4-diol (R09737, EC 2.1.1.201). Catalysed by demethylmenaquinone methyltransferase / 2-methoxy-6-polyprenyl-1,4-benzoquinol methylase: Tnap_0551.
  D-Fructose 6-phosphate <=> D-Mannose 6-phosphate. D-Mannose 6-phosphate <=> D-Fructose 6-phosphate (R00772, EC 5.3.1.8). Catalysed by mannose-6-phosphate isomerase: Tnap_0534.
  D-Mannose 6-phosphate <=> D-Mannose 1-phosphate (R01818, EC 5.4.2.8). Catalysed by phosphomannomutase: Tnap_0567.
  D-Mannose 1-phosphate <=> GDP-mannose. GTP + D-Mannose 1-phosphate <=> Diphosphate + GDP-mannose (R00885, EC 2.7.7.13). Catalysed by mannose-1-phosphate guanylyltransferase: Tnap_1731.
  Anthraniloyl-CoA <=> 2-Methylquinolin-4-ol. Anthraniloyl-CoA + 2 Malonyl-CoA <=> 2-Methylquinolin-4-ol + 3 CO2 + 3 CoA (R12049, EC 2.3.1.-). Catalysed by acyl carrier protein: Tnap_0458, Tnap_0805.
  Indoleglycerol phosphate <=> Indole. Indoleglycerol phosphate <=> Indole + D-Glyceraldehyde 3-phosphate (R02340, EC 4.2.1.20). Catalysed by tryptophan synthase alpha chain: Tnap_0767; tryptophan synthase beta chain: Tnap_0768; tryptophan synthase beta chain: Tnap_0319.
  L-Methionine <=> S-Adenosyl-L-methionine. Orthophosphate + Diphosphate + S-Adenosyl-L-methionine <=> ATP + L-Methionine + H2O (R00177, EC 2.5.1.6). Catalysed by S-adenosylmethionine synthetase: Tnap_1148.
  Acetyl-CoA + Oxaloacetate <=> Citrate. Citrate + CoA <=> Acetyl-CoA + H2O + Oxaloacetate (R00351, EC 2.3.3.1, 2.3.3.5). Catalysed by citrate synthase: Tnap_0922.
  D-Glucose 1-phosphate <=> dTDP-glucose. dTTP + D-Glucose 1-phosphate <=> Diphosphate + dTDP-glucose (R02328, EC 2.7.7.24). Catalysed by glucose-1-phosphate thymidylyltransferase: Tnap_0065.
  Chorismate <=> Prephenate (R01715, EC 5.4.99.5). Catalysed by chorismate mutase / prephenate dehydratase: Tnap_0784.
  Prephenate <=> Phenylpyruvate. Prephenate <=> Phenylpyruvate + H2O + CO2 (R01373, EC 4.2.1.51). Catalysed by chorismate mutase / prephenate dehydratase: Tnap_0784.
  Phenylpyruvate <=> L-Phenylalanine. L-Phenylalanine + 2-Oxoglutarate <=> Phenylpyruvate + L-Glutamate (R00694, EC 2.6.1.1, 2.6.1.9). Catalysed by aspartate aminotransferase: Tnap_1108, Tnap_1539; histidinol-phosphate aminotransferase: Tnap_1724.
  L-Ornithine <=> D-Ornithine (R00672, EC 5.1.1.12). Catalysed by ornithine racemase: Tnap_1210.
  L-Arogenate <=> L-Phenylalanine. L-Arogenate <=> L-Phenylalanine + H2O + CO2 (R00691, EC 4.2.1.51). Catalysed by chorismate mutase / prephenate dehydratase: Tnap_0784.
  trans,trans-Farnesyl diphosphate <=> di-trans,poly-cis-Undecaprenyl diphosphate. trans,trans-Farnesyl diphosphate + 8 Isopentenyl diphosphate <=> di-trans,poly-cis-Undecaprenyl diphosphate + 8 Diphosphate (R06447, EC 2.5.1.31). Catalysed by undecaprenyl diphosphate synthase: Tnap_1405.
  trans,trans-Farnesyl diphosphate <=> all-trans-Octaprenyl diphosphate. trans,trans-Farnesyl diphosphate + 5 Isopentenyl diphosphate <=> all-trans-Octaprenyl diphosphate + 5 Diphosphate (R09248, EC 2.5.1.90). Catalysed by octaprenyl-diphosphate synthase: Tnap_1273.
  Acyl-carrier protein + Malonyl-CoA <=> Malonyl-[acyl-carrier protein]. Malonyl-CoA + Acyl-carrier protein <=> CoA + Malonyl-[acyl-carrier protein] (R01626, EC 2.3.1.39). Catalysed by [acyl-carrier-protein] S-malonyltransferase: Tnap_0131.
  cis-beta-D-Glucosyl-2-hydroxycinnamate <=> cis-2-Hydroxycinnamate. cis-beta-D-Glucosyl-2-hydroxycinnamate + H2O <=> cis-2-Hydroxycinnamate + D-Glucose (R04998, EC 3.2.1.21). Catalysed by beta-glucosidase: Tnap_0656; beta-glucosidase: Tnap_0602.
